One subsystem of MDMAMB_231 (SysBioChalmers/EnzymeConstrained_humanModels), a genome-scale metabolic model of Homo sapiens: 11 reactions and 6 genes.

1. HMR_5151
   1827 ATP + 13 glycyl-tRNA(gly) + 1828 H2O + 63 L-alanyl-tRNA(ala) + 27 L-arginyl-tRNA(arg) + 17 L-asparaginyl-tRNA(asn) + 36 L-aspartyl-tRNA(asp) + 35 L-cysteinyl-tRNA(cys) + 20 L-glutaminyl-tRNA(gln) + 62 L-glutamyl-tRNA(glu) + 16 L-histidyl-tRNA(his) + 9 L-isoleucyl-tRNA(ile) + 64 L-leucyl-tRNA(leu) + 60 L-lysyl-tRNA(lys) + 7 L-methionyl-tRNA(met) + 35 L-phenylalanyl-tRNA(phe) + 24 L-prolyl-tRNA(pro) + 28 L-seryl-tRNA(ser) + 29 L-threonyl-tRNA(thr) + 2 L-tryptophanyl-tRNA(trp) + 19 L-tyrosyl-tRNA(tyr) + 43 L-valyl-tRNA(val) => 1827 ADP + albumin + 2425 H+ + 1827 Pi + 63 tRNA(ala) + 27 tRNA(arg) + 17 tRNA(asn) + 36 tRNA(asp) + 35 tRNA(cys) + 20 tRNA(gln) + 62 tRNA(glu) + 13 tRNA(gly) + 16 tRNA(his) + 9 tRNA(ile) + 64 tRNA(leu) + 60 tRNA(lys) + 7 tRNA(met) + 35 tRNA(phe) + 24 tRNA(pro) + 28 tRNA(ser) + 29 tRNA(thr) + 2 tRNA(trp) + 19 tRNA(tyr) + 43 tRNA(val)  (cytosol)
   Genes: ALB

2. HMR_5153
   1254 ATP + 24 glycyl-tRNA(gly) + 1255 H2O + 26 L-alanyl-tRNA(ala) + 7 L-arginyl-tRNA(arg) + 19 L-asparaginyl-tRNA(asn) + 24 L-aspartyl-tRNA(asp) + 3 L-cysteinyl-tRNA(cys) + 18 L-glutaminyl-tRNA(gln) + 32 L-glutamyl-tRNA(glu) + 13 L-histidyl-tRNA(his) + 20 L-isoleucyl-tRNA(ile) + 51 L-leucyl-tRNA(leu) + 34 L-lysyl-tRNA(lys) + 10 L-methionyl-tRNA(met) + 27 L-phenylalanyl-tRNA(phe) + 19 L-prolyl-tRNA(pro) + 25 L-seryl-tRNA(ser) + 30 L-threonyl-tRNA(thr) + 3 L-tryptophanyl-tRNA(trp) + 6 L-tyrosyl-tRNA(tyr) + 27 L-valyl-tRNA(val) => 1254 ADP + antitrypsin + 1657 H+ + 1254 Pi + 26 tRNA(ala) + 7 tRNA(arg) + 19 tRNA(asn) + 24 tRNA(asp) + 3 tRNA(cys) + 18 tRNA(gln) + 32 tRNA(glu) + 24 tRNA(gly) + 13 tRNA(his) + 20 tRNA(ile) + 51 tRNA(leu) + 34 tRNA(lys) + 10 tRNA(met) + 27 tRNA(phe) + 19 tRNA(pro) + 25 tRNA(ser) + 30 tRNA(thr) + 3 tRNA(trp) + 6 tRNA(tyr) + 27 tRNA(val)  (cytosol)
   Genes: SERPINA1

3. HMR_5155
   372 ATP + 6 glycyl-tRNA(gly) + 373 H2O + 11 L-alanyl-tRNA(ala) + 9 L-arginyl-tRNA(arg) + L-asparaginyl-tRNA(asn) + 8 L-aspartyl-tRNA(asp) + 2 L-cysteinyl-tRNA(cys) + 7 L-glutaminyl-tRNA(gln) + 5 L-glutamyl-tRNA(glu) + L-histidyl-tRNA(his) + 4 L-isoleucyl-tRNA(ile) + 20 L-leucyl-tRNA(leu) + 4 L-lysyl-tRNA(lys) + 5 L-methionyl-tRNA(met) + 3 L-phenylalanyl-tRNA(phe) + 9 L-prolyl-tRNA(pro) + 8 L-seryl-tRNA(ser) + 6 L-threonyl-tRNA(thr) + 4 L-tyrosyl-tRNA(tyr) + 11 L-valyl-tRNA(val) => 372 ADP + apo-[ACP] + 496 H+ + 372 Pi + 11 tRNA(ala) + 9 tRNA(arg) + tRNA(asn) + 8 tRNA(asp) + 2 tRNA(cys) + 7 tRNA(gln) + 5 tRNA(glu) + 6 tRNA(gly) + tRNA(his) + 4 tRNA(ile) + 20 tRNA(leu) + 4 tRNA(lys) + 5 tRNA(met) + 3 tRNA(phe) + 9 tRNA(pro) + 8 tRNA(ser) + 6 tRNA(thr) + 4 tRNA(tyr) + 11 tRNA(val)  (cytosol)

4. HMR_5156
   261 ATP + 3 glycyl-tRNA(gly) + 262 H2O + 3 L-alanyl-tRNA(ala) + L-arginyl-tRNA(arg) + L-asparaginyl-tRNA(asn) + 13 L-aspartyl-tRNA(asp) + L-cysteinyl-tRNA(cys) + 3 L-glutaminyl-tRNA(gln) + 9 L-glutamyl-tRNA(glu) + L-histidyl-tRNA(his) + 8 L-isoleucyl-tRNA(ile) + 10 L-leucyl-tRNA(leu) + 7 L-lysyl-tRNA(lys) + 5 L-methionyl-tRNA(met) + 3 L-phenylalanyl-tRNA(phe) + 5 L-prolyl-tRNA(pro) + 3 L-seryl-tRNA(ser) + L-threonyl-tRNA(thr) + 4 L-tyrosyl-tRNA(tyr) + 6 L-valyl-tRNA(val) => 261 ADP + 334 H+ + mitoApo-[ACP] + 261 Pi + 3 tRNA(ala) + tRNA(arg) + tRNA(asn) + 13 tRNA(asp) + tRNA(cys) + 3 tRNA(gln) + 9 tRNA(glu) + 3 tRNA(gly) + tRNA(his) + 8 tRNA(ile) + 10 tRNA(leu) + 7 tRNA(lys) + 5 tRNA(met) + 3 tRNA(phe) + 5 tRNA(pro) + 3 tRNA(ser) + tRNA(thr) + 4 tRNA(tyr) + 6 tRNA(val)  (cytosol)

5. HMR_5157
   249 ATP + 3 glycyl-tRNA(gly) + 250 H2O + 5 L-alanyl-tRNA(ala) + 4 L-arginyl-tRNA(arg) + L-asparaginyl-tRNA(asn) + 4 L-aspartyl-tRNA(asp) + 3 L-glutaminyl-tRNA(gln) + 8 L-glutamyl-tRNA(glu) + 4 L-isoleucyl-tRNA(ile) + 12 L-leucyl-tRNA(leu) + 9 L-lysyl-tRNA(lys) + 2 L-methionyl-tRNA(met) + 4 L-phenylalanyl-tRNA(phe) + 4 L-prolyl-tRNA(pro) + 9 L-seryl-tRNA(ser) + 3 L-threonyl-tRNA(thr) + L-tryptophanyl-tRNA(trp) + 7 L-valyl-tRNA(val) => 249 ADP + apoC1 + 333 H+ + 249 Pi + 5 tRNA(ala) + 4 tRNA(arg) + tRNA(asn) + 4 tRNA(asp) + 3 tRNA(gln) + 8 tRNA(glu) + 3 tRNA(gly) + 4 tRNA(ile) + 12 tRNA(leu) + 9 tRNA(lys) + 2 tRNA(met) + 4 tRNA(phe) + 4 tRNA(pro) + 9 tRNA(ser) + 3 tRNA(thr) + tRNA(trp) + 7 tRNA(val)  (cytosol)
   Genes: APOC1

6. HMR_5164
   2094 ATP + 52 glycyl-tRNA(gly) + 2095 H2O + 61 L-alanyl-tRNA(ala) + 27 L-arginyl-tRNA(arg) + 34 L-asparaginyl-tRNA(asn) + 45 L-aspartyl-tRNA(asp) + 40 L-cysteinyl-tRNA(cys) + 17 L-glutaminyl-tRNA(gln) + 42 L-glutamyl-tRNA(glu) + 19 L-histidyl-tRNA(his) + 15 L-isoleucyl-tRNA(ile) + 65 L-leucyl-tRNA(leu) + 58 L-lysyl-tRNA(lys) + 10 L-methionyl-tRNA(met) + 28 L-phenylalanyl-tRNA(phe) + 32 L-prolyl-tRNA(pro) + 41 L-seryl-tRNA(ser) + 30 L-threonyl-tRNA(thr) + 8 L-tryptophanyl-tRNA(trp) + 26 L-tyrosyl-tRNA(tyr) + 48 L-valyl-tRNA(val) => m00186c + 2094 ADP + 2790 H+ + 2094 Pi + 61 tRNA(ala) + 27 tRNA(arg) + 34 tRNA(asn) + 45 tRNA(asp) + 40 tRNA(cys) + 17 tRNA(gln) + 42 tRNA(glu) + 52 tRNA(gly) + 19 tRNA(his) + 15 tRNA(ile) + 65 tRNA(leu) + 58 tRNA(lys) + 10 tRNA(met) + 28 tRNA(phe) + 32 tRNA(pro) + 41 tRNA(ser) + 30 tRNA(thr) + 8 tRNA(trp) + 26 tRNA(tyr) + 48 tRNA(val)  (cytosol)
   Genes: TFRC

7. HMR_5165
   951 ATP + 18 glycyl-tRNA(gly) + 952 H2O + 39 L-alanyl-tRNA(ala) + 34 L-arginyl-tRNA(arg) + L-asparaginyl-tRNA(asn) + 11 L-aspartyl-tRNA(asp) + 2 L-cysteinyl-tRNA(cys) + 32 L-glutaminyl-tRNA(gln) + 40 L-glutamyl-tRNA(glu) + 2 L-histidyl-tRNA(his) + 2 L-isoleucyl-tRNA(ile) + 41 L-leucyl-tRNA(leu) + 13 L-lysyl-tRNA(lys) + 8 L-methionyl-tRNA(met) + 4 L-phenylalanyl-tRNA(phe) + 8 L-prolyl-tRNA(pro) + 14 L-seryl-tRNA(ser) + 12 L-threonyl-tRNA(thr) + 8 L-tryptophanyl-tRNA(trp) + 4 L-tyrosyl-tRNA(tyr) + 24 L-valyl-tRNA(val) => 951 ADP + apoE + 1264 H+ + 951 Pi + 39 tRNA(ala) + 34 tRNA(arg) + tRNA(asn) + 11 tRNA(asp) + 2 tRNA(cys) + 32 tRNA(gln) + 40 tRNA(glu) + 18 tRNA(gly) + 2 tRNA(his) + 2 tRNA(ile) + 41 tRNA(leu) + 13 tRNA(lys) + 8 tRNA(met) + 4 tRNA(phe) + 8 tRNA(pro) + 14 tRNA(ser) + 12 tRNA(thr) + 8 tRNA(trp) + 4 tRNA(tyr) + 24 tRNA(val)  (cytosol)
   Genes: APOE

8. HMR_5166, EC 3.4.24.19
   801 ATP + 11 glycyl-tRNA(gly) + 802 H2O + 23 L-alanyl-tRNA(ala) + 17 L-arginyl-tRNA(arg) + 5 L-asparaginyl-tRNA(asn) + 16 L-aspartyl-tRNA(asp) + 19 L-glutaminyl-tRNA(gln) + 30 L-glutamyl-tRNA(glu) + 6 L-histidyl-tRNA(his) + 41 L-leucyl-tRNA(leu) + 22 L-lysyl-tRNA(lys) + 4 L-methionyl-tRNA(met) + 8 L-phenylalanyl-tRNA(phe) + 10 L-prolyl-tRNA(pro) + 16 L-seryl-tRNA(ser) + 12 L-threonyl-tRNA(thr) + 5 L-tryptophanyl-tRNA(trp) + 7 L-tyrosyl-tRNA(tyr) + 15 L-valyl-tRNA(val) => 801 ADP + apoA1 + 1061 H+ + 801 Pi + 23 tRNA(ala) + 17 tRNA(arg) + 5 tRNA(asn) + 16 tRNA(asp) + 19 tRNA(gln) + 30 tRNA(glu) + 11 tRNA(gly) + 6 tRNA(his) + 41 tRNA(leu) + 22 tRNA(lys) + 4 tRNA(met) + 8 tRNA(phe) + 10 tRNA(pro) + 16 tRNA(ser) + 12 tRNA(thr) + 5 tRNA(trp) + 7 tRNA(tyr) + 15 tRNA(val)  (cytosol)
   Genes: BMP1

9. HMR_5169
   855 ATP + 21 glycyl-tRNA(gly) + 856 H2O + 21 L-alanyl-tRNA(ala) + 20 L-arginyl-tRNA(arg) + 11 L-asparaginyl-tRNA(asn) + 10 L-aspartyl-tRNA(asp) + 5 L-cysteinyl-tRNA(cys) + 17 L-glutaminyl-tRNA(gln) + 22 L-glutamyl-tRNA(glu) + 6 L-histidyl-tRNA(his) + 10 L-isoleucyl-tRNA(ile) + 31 L-leucyl-tRNA(leu) + 19 L-lysyl-tRNA(lys) + 12 L-methionyl-tRNA(met) + 6 L-phenylalanyl-tRNA(phe) + 12 L-prolyl-tRNA(pro) + 20 L-seryl-tRNA(ser) + 12 L-threonyl-tRNA(thr) + 5 L-tryptophanyl-tRNA(trp) + 4 L-tyrosyl-tRNA(tyr) + 21 L-valyl-tRNA(val) => 855 ADP + 1147 H+ + 855 Pi + STAR + 21 tRNA(ala) + 20 tRNA(arg) + 11 tRNA(asn) + 10 tRNA(asp) + 5 tRNA(cys) + 17 tRNA(gln) + 22 tRNA(glu) + 21 tRNA(gly) + 6 tRNA(his) + 10 tRNA(ile) + 31 tRNA(leu) + 19 tRNA(lys) + 12 tRNA(met) + 6 tRNA(phe) + 12 tRNA(pro) + 20 tRNA(ser) + 12 tRNA(thr) + 5 tRNA(trp) + 4 tRNA(tyr) + 21 tRNA(val)  (cytosol)

10. HMR_5170
   579 ATP + 13 glycyl-tRNA(gly) + 580 H2O + 10 L-alanyl-tRNA(ala) + 4 L-arginyl-tRNA(arg) + 3 L-asparaginyl-tRNA(asn) + 9 L-aspartyl-tRNA(asp) + 8 L-cysteinyl-tRNA(cys) + 4 L-glutaminyl-tRNA(gln) + 11 L-glutamyl-tRNA(glu) + 3 L-histidyl-tRNA(his) + 12 L-isoleucyl-tRNA(ile) + 28 L-leucyl-tRNA(leu) + 11 L-lysyl-tRNA(lys) + 4 L-methionyl-tRNA(met) + 5 L-phenylalanyl-tRNA(phe) + 19 L-prolyl-tRNA(pro) + 20 L-seryl-tRNA(ser) + 10 L-threonyl-tRNA(thr) + 3 L-tryptophanyl-tRNA(trp) + 4 L-tyrosyl-tRNA(tyr) + 12 L-valyl-tRNA(val) => 579 ADP + GM2A + 767 H+ + 579 Pi + 10 tRNA(ala) + 4 tRNA(arg) + 3 tRNA(asn) + 9 tRNA(asp) + 8 tRNA(cys) + 4 tRNA(gln) + 11 tRNA(glu) + 13 tRNA(gly) + 3 tRNA(his) + 12 tRNA(ile) + 28 tRNA(leu) + 11 tRNA(lys) + 4 tRNA(met) + 5 tRNA(phe) + 19 tRNA(pro) + 20 tRNA(ser) + 10 tRNA(thr) + 3 tRNA(trp) + 4 tRNA(tyr) + 12 tRNA(val)  (cytosol)

11. PROTEIN BS
   0.6 alanine + 0.377 arginine + 0.2881 asparagine + 0.359 aspartate + 0.145 cysteine + 0.386 glutamate + 0.322 glutamine + 0.538 glycine + 0.143 histidine + 0.324 isoleucine + 0.564 leucine + 0.57 lysine + 0.138 methionine + 0.219 phenylalanine + 0.313 proline + 0.43 serine + 0.386 threonine + 0.044 tryptophan + 0.182 tyrosine + 0.416 valine => [protein]  (cytosol)

Subsystem: Protein assembly